Reactions with no subsystem in an organism or community that the file does not name (part 4 of 16)
Subsystem of gmx (ericamanga/SoybeanSeedModel), a genome-scale metabolic model of an organism or community that the file does not name. It holds 2691 reactions and 6127 genes.

474. RXN-8692 (RXN_8692_c)
   17-oxosparteine => lupanine  (cytosol)

475. MAL-DEH-GLYOX-RXN (MAL_DEH_GLYOX_RXN_c)
   NAD + (S)-malate => H+ + NADH + Oxaloacetate  (cytosol)
   Genes: GLYMA.08G063800 or GLYMA.11G043900 or GLYMA.07G185400

476. MALATE-DEH-RXN (MALATE_DEH_RXN_c)
   NAD + (S)-malate <=> H+ + NADH + Oxaloacetate  (cytosol)
   Genes: GLYMA.05G026300 or GLYMA.07G113600 or GLYMA.12G159300 or GLYMA.06G231500 or GLYMA.11G043900 or GLYMA.13G104800 or GLYMA.07G185400 or GLYMA.02G005500 or GLYMA.08G063800 or GLYMA.10G006500 or GLYMA.17G100600 or GLYMA.01G197700 or GLYMA.01G197700 or GLYMA.17G100600 or GLYMA.10G006500 or GLYMA.08G063800 or GLYMA.02G005500 or GLYMA.07G185400 or GLYMA.13G104800 or GLYMA.11G043900 or GLYMA.06G231500 or GLYMA.12G159300 or GLYMA.07G113600 or GLYMA.05G026300

477. PEPCARBOXYKIN-RXN (PEPCARBOXYKIN_RXN_c)
   ATP + Oxaloacetate => CO2 + ADP + phosphoenolpyruvate  (cytosol)
   Genes: GLYMA.03G251400 or GLYMA.04G089700 or GLYMA.01G019200 or GLYMA.09G100400 or GLYMA.06G091500 or GLYMA.01G097400 or GLYMA.09G203500 or GLYMA.08G273100

478. PHOSPHOENOLPYRUVATE-PHOSPHATASE-RXN (PHOSPHOENOLPYRUVATE_PHOSPHATASE_RXN_c)
   H2O + phosphoenolpyruvate => pyruvate + phosphate  (cytosol)
   Genes: GLYMA.09G229200 or GLYMA.13G161900 or GLYMA.17G109400 or GLYMA.06G028100 or GLYMA.12G007500 or GLYMA.06G028200

479. PREPHENATE-ASP-TRANSAMINE-RXN (PREPHENATE_ASP_TRANSAMINE_RXN_c)
   Oxaloacetate + L-arogenate <=> L-aspartate + prephenate  (cytosol)
   Genes: GLYMA.08G138800 or GLYMA.11G238300 or GLYMA.11G238200 or GLYMA.05G181000 or GLYMA.18G019100 or GLYMA.18G177700

480. ASPARTATE--TRNA-LIGASE-RXN (ASPARTATE__TRNA_LIGASE_RXN_c)
   H+ + ATP + L-aspartate + ASP-tRNAs_c => diphosphate + AMP + L-aspartyl-tRNAasp  (cytosol)
   Genes: GLYMA.08G043900 or GLYMA.05G236700 or GLYMA.14G101500 or GLYMA.17G223600

481. pASP_biomass
   L-aspartyl-tRNAasp + Protein-polymerisation-cost_c + Protein-processing-cost_c + Protein-tranlocation-cost_c => ASP-tRNAs_c  (cytosol)

482. ASPARTATE-RACEMASE-RXN (ASPARTATE_RACEMASE_RXN_c)
   L-aspartate <=> D-aspartate  (cytosol)
   Genes: GLYMA.05G008200 or GLYMA.15G010100 or GLYMA.13G363700 or GLYMA.17G116500

483. CHORISMATEMUT-RXN (CHORISMATEMUT_RXN_c)
   chorismate <=> prephenate  (cytosol)
   Genes: GLYMA.02G113000 or GLYMA.13G059400 or GLYMA.01G054500 or GLYMA.17G222700 or GLYMA.08G241000 or GLYMA.19G027100 or GLYMA.02G113100 or GLYMA.04G061100 or GLYMA.06G061700 or GLYMA.14G102700

484. PREPHENATEDEHYDRAT-RXN (PREPHENATEDEHYDRAT_RXN_c)
   H+ + prephenate => CO2 + H2O + 2-oxo-3-phenylpropanoate  (cytosol)
   Genes: GLYMA.19G053000 or GLYMA.12G193000 or GLYMA.12G072500 or GLYMA.U021400 or GLYMA.09G004200 or GLYMA.17G012600

485. PHENYLPYRUVATE_DECARBOXYLASE_RXN_c
   H+ + 2-oxo-3-phenylpropanoate => CO2 + phenylacetaldehyde  (cytosol)

486. PHENDEHYD-RXN (PHENDEHYD_RXN_c)
   NAD + H2O + phenylacetaldehyde => 2 H+ + NADH + phenylacetate  (cytosol)
   Genes: GLYMA.17G091000 or GLYMA.01G031500 or GLYMA.19G010800 or GLYMA.18G137300 or GLYMA.08G288000 or GLYMA.02G034000 or GLYMA.13G170600

487. phenylacetaldehyde reductase (RXN_13536_c)
   H+ + NADPH + phenylacetaldehyde => NADP+ + 2-phenylethanol  (cytosol)
   Genes: GLYMA.12G019700

488. RXN-11265 (RXN_11265_c)
   2-phenylethanol + benzoyl-CoA => coenzyme A + phenylethylbenzoate  (cytosol)
   Genes: GLYMA.10G000300 or GLYMA.19G242000 or GLYMA.02G001100 or GLYMA.10G159600

489. RXN_7700_c
   H+ + NADH + phenylacetaldehyde => NAD + 2-phenylethanol  (cytosol)

490. PHENYLPYRUVATE-TAUTOMERASE-RXN (PHENYLPYRUVATE_TAUTOMERASE_RXN_c)
   2-oxo-3-phenylpropanoate <=> enol-phenylpyruvate  (cytosol)
   Genes: GLYMA.13G100900 or GLYMA.01G126000 or GLYMA.18G207400 or GLYMA.03G046300 or GLYMA.18G207200 or GLYMA.03G046200 or GLYMA.01G126200 or GLYMA.18G207300 or GLYMA.07G156500

491. L-phenylalanine aminotransferase (RXN_10814_c)
   2-oxoglutarate + L-Phenylalanine <=> L-glutamate + 2-oxo-3-phenylpropanoate  (cytosol)

492. PROLINE-MULTI (PROLINE_MULTI_c)
   H+ + NADPH + L-glutamate + ATP => NADP+ + phosphate + ADP + L-GLUTAMATE GAMMA-SEMIALDEHYDE c  (cytosol)

493. RXN-14116 (RXN_14116_c)
   NAD + H2O + L-GLUTAMATE GAMMA-SEMIALDEHYDE c => 2 H+ + NADH + L-glutamate  (cytosol)
   Genes: GLYMA.17G097800 or GLYMA.05G029200 or GLYMA.17G097700 or GLYMA.20G086900 or GLYMA.05G029100

494. PSERTRANSAMPYR-RXN (PSERTRANSAMPYR_RXN_c)
   L-glutamate + 2-oxo-3-hydroxy-4-phosphobutanoate => 2-oxoglutarate + 4-phospho-hydroxy-L-threonine  (cytosol)
   Genes: GLYMA.19G232600 or GLYMA.02G041900 or GLYMA.01G159800 or GLYMA.11G084400

495. 6-BETA-HYDROXYHYOSCYAMINE-EPOXIDASE-RXN (6_BETA_HYDROXYHYOSCYAMINE_EPOXIDASE_RXN_c)
   oxygen + 2-oxoglutarate + (6S)-hydroxyhyoscyamine => H+ + CO2 + succinate + H2O + scopolamine  (cytosol)
   Genes: GLYMA.18G273200 or GLYMA.13G052800 or GLYMA.19G034000 or GLYMA.10G036100 or GLYMA.08G250400

496. GLUTDEHYD-RXN (GLUTDEHYD_RXN_c)
   H+ + NADPH + 2-oxoglutarate + ammonium => NADP+ + H2O + L-glutamate  (cytosol)
   Genes: GLYMA.09G152800 or GLYMA.16G203700 or GLYMA.07G012500 or GLYMA.08G196200

497. RXN-10884 (RXN_10884_c)
   L-glutamate + ATP + P-AMINO-BENZOATE_c => H+ + diphosphate + AMP + p-aminobenzoyl glutamate  (cytosol)
   Genes: GLYMA.15G195300 or GLYMA.03G149400

498. RXN-10885 (RXN_10885_c)
   L-glutamate + ATP + vanillate => H+ + diphosphate + AMP + N-vanillate-L-glutamate  (cytosol)
   Genes: GLYMA.15G195300 or GLYMA.03G149400

499. RXN-10886 (RXN_10886_c)
   L-glutamate + ATP + benzoate => H+ + diphosphate + AMP + N-benzoyl-L-glutamate  (cytosol)
   Genes: GLYMA.15G195300 or GLYMA.03G149400

500. RXN-10887 (RXN_10887_c)
   L-glutamate + 4-hydroxybenzoate + ATP => H+ + diphosphate + AMP + N-(4-hydroxybenzoyl)-L-glutamate  (cytosol)
   Genes: GLYMA.15G195300 or GLYMA.03G149400

501. RXN-12878 (RXN_12878_c)
   H2O + 2 an oxidized ferredoxin + L-glutamate => 2 H+ + 2-oxoglutarate + 2 a reduced ferredoxin + ammonium  (cytosol)
   Genes: GLYMA.03G128300 or GLYMA.19G130800

502. HOMOCITRATE-SYNTHASE-RXN (HOMOCITRATE_SYNTHASE_RXN_c)
   2-oxoglutarate + H2O + acetyl-CoA => H+ + coenzyme A + (2R)-homocitrate  (cytosol)
   Genes: GLYMA.13G024600 or GLYMA.U013100 or GLYMA.19G120500 or GLYMA.13G024900 or GLYMA.U013200 or GLYMA.13G024700 or GLYMA.03G005700 or GLYMA.13G025200 or GLYMA.19G120600 or GLYMA.19G120400

503. RXN3O-1983 (RXN3O_1983_c)
   (2R)-homocitrate => H2O + cis-homoaconitate  (cytosol)

504. ISOCITDEH-RXN (ISOCITDEH_RXN_c)
   NADP+ + D-threo-isocitrate <=> NADPH + CO2 + 2-oxoglutarate  (cytosol)
   Genes: GLYMA.02G241200 or GLYMA.08G160500 or GLYMA.05G005300 or GLYMA.15G266700 or GLYMA.19G005100 or GLYMA.14G211000

505. LEUCPEL-RXN (LEUCPEL_RXN_c)
   oxygen + 2-oxoglutarate + leucopelargonidin => H+ + CO2 + succinate + 2 H2O + pelargonidin  (cytosol)

506. PELUDP-RXN (PELUDP_RXN_c)
   UDP-alpha;-D-glucose + pelargonidin => UDP + pelargonidin-3-O-beta;-D-glucoside  (cytosol)

507. RXN-7828 (RXN_7828_c)
   UDP-alpha;-D-glucose + pelargonidin-3-O-beta;-D-glucoside => H+ + UDP + pelargonidin-3,5-di-O-beta;-D-glucoside  (cytosol)

508. RXN-7842 (RXN_7842_c)
   caffeoyl-CoA + pelargonidin-3,5-di-O-beta;-D-glucoside => coenzyme A + pelargonidin-3,5-diglucoside-5-O-caffeoylglucoside  (cytosol)
   Genes: GLYMA.19G039600 or GLYMA.19G069500

509. anthocyanin 5-(6'''-hydroxycinnamoyltransferase) (RXN_7843_c)
   4-coumaryl-CoA + pelargonidin-3,5-di-O-beta;-D-glucoside => coenzyme A + pelargonidin-3,5-diglucoside-5-O-p-coumaroylglucoside  (cytosol)
   Genes: GLYMA.19G039600 or GLYMA.19G069500

510. RXN-8138 (RXN_8138_c)
   caffeoyl-CoA + pelargonidin-3,5-di-O-beta;-D-glucoside => coenzyme A + bisdemalonylsalvianin  (cytosol)
   Genes: GLYMA.06G041200

511. 2.3.1.172-RXN (2_3_1_172_RXN_c)
   malonyl-CoA + bisdemalonylsalvianin => coenzyme A + monodemalonylsalvianin  (cytosol)

512. pelargonidin 3-O-(6-caffeoylglucoside) 5-O-(6-O-malonylglucoside) 4'''-malonyltransferase (RXN_8139_c)
   malonyl-CoA + monodemalonylsalvianin => coenzyme A + salvianin  (cytosol)

513. RXN-7830 (RXN_7830_c)
   pelargonidin-3-O-beta;-D-glucoside + UDP-L-rhamnose => H+ + UDP + pelargonidin-3-O-rutinoside  (cytosol)

514. cyanidin-3-rhamnosylglucoside 5-O-glucosyltransferase (RXN_7832_c)
   UDP-D-glucose + pelargonidin-3-O-rutinoside => H+ + UDP + pelargonidin-3-O-rutinoside-5-O-beta;-D-glucoside  (cytosol)

515. anthocyanin 6''-O-malonyltransferase (RXN_7834_c)
   malonyl-CoA + pelargonidin-3-O-beta;-D-glucoside => coenzyme A + pelargonidin-3-O-(6"-O-malonyl-beta;-D-glucoside)  (cytosol)
   Genes: GLYMA.12G200000

516. RXN-7997 (RXN_7997_c)
   caffeoyl-CoA + pelargonidin-3-O-beta;-D-glucoside => coenzyme A + pelargonidin 3-O-beta;-D-caffeoylglucoside  (cytosol)
   Genes: GLYMA.06G041200

517. RXN-8140 (RXN_8140_c)
   UDP-alpha;-D-glucose + pelargonidin 3-O-beta;-D-caffeoylglucoside => H+ + bisdemalonylsalvianin + UDP  (cytosol)

518. RXN-7998 (RXN_7998_c)
   4-coumaryl-CoA + pelargonidin-3-O-beta;-D-glucoside => coenzyme A + pelargonidin 3-O-beta;-D-p-coumaroylglucoside  (cytosol)
   Genes: GLYMA.06G041200

519. RXN-8177 (RXN_8177_c)
   UDP-alpha;-D-glucose + pelargonidin-3-O-beta;-D-glucoside => H+ + UDP + pelargonidin 3-O-sophoroside  (cytosol)
   Genes: GLYMA.12G131900 or GLYMA.12G132500 or GLYMA.13G289100 or GLYMA.13G289200 or GLYMA.12G120200 or GLYMA.12G212700 or GLYMA.18G085800 or GLYMA.12G212600 or GLYMA.13G254700 or GLYMA.06G285700 or GLYMA.13G289000 or GLYMA.08G332500

520. Naringenin 3-dioxygenase (NARINGENIN_3_DIOXYGENASE_RXN_c)
   oxygen + 2-oxoglutarate + (2S)-naringenin => CO2 + succinate + (+)-dihydrokaempferol  (cytosol)
   Genes: GLYMA.07G179800 or GLYMA.07G150900 or GLYMA.18G201900

521. DIHYDROKAEMPFEROL-4-REDUCTASE-RXN (DIHYDROKAEMPFEROL_4_REDUCTASE_RXN_c)
   H+ + NADPH + (+)-dihydrokaempferol => NADP+ + leucopelargonidin  (cytosol)
   Genes: GLYMA.12G215800 or GLYMA.14G072800 or GLYMA.17G252200 or GLYMA.06G265700 or GLYMA.17G252300 or GLYMA.12G137000 or GLYMA.17G173200 or GLYMA.14G072700 or GLYMA.13G285700 or GLYMA.02G158700 or GLYMA.14G072900 or GLYMA.11G110000 or GLYMA.11G205000

522. RXN-1481 (RXN_1481_c)
   H+ + NADPH + leucopelargonidin => NADP+ + H2O + afzelechin  (cytosol)

523. (+)-dihydrokaempferol 3'-hydroxylase (RXN_525_c)
   NADPH + oxygen + (+)-dihydrokaempferol => NADP+ + H2O + (+)-taxifolin  (cytosol)
   Genes: GLYMA.02G119600 or GLYMA.05G147100 or GLYMA.08G104100

524. (+)-taxifolin 5'-hydroxylase (RXN_13718_c)
   H+ + NADPH + oxygen + (+)-taxifolin => NADP+ + H2O + dihydromyricetin  (cytosol)

525. RXN-8450 (RXN_8450_c)
   oxygen + 2-oxoglutarate + dihydromyricetin => CO2 + succinate + H2O + myricetin  (cytosol)

526. myricetin O-methyltransferase (RXN_8451_c)
   S-adenosyl-L-methionine + myricetin => H+ + S-adenosyl-L-homocysteine + laricitrin  (cytosol)
   Genes: GLYMA.07G127700

527. laricitrin O-methyltransferase (RXN_8452_c)
   S-adenosyl-L-methionine + laricitrin => H+ + S-adenosyl-L-homocysteine + syringetin  (cytosol)
   Genes: GLYMA.07G127700

528. RXN-527 (RXN_527_c)
   oxygen + 2-oxoglutarate + (+)-taxifolin => CO2 + succinate + H2O + quercetin  (cytosol)
   Genes: GLYMA.07G179800

529. FLAVONOL-3-SULFOTRANSFERASE-RXN (FLAVONOL_3_SULFOTRANSFERASE_RXN_c)
   3-phosphoadenylylsulfate + quercetin => H+ + quercetin 3-sulfate + adenosine 3',5'-bisphosphate  (cytosol)
   Genes: GLYMA.08G270000

530. 325-BISPHOSPHATE-NUCLEOTIDASE-RXN (325_BISPHOSPHATE_NUCLEOTIDASE_RXN_c)
   H2O + adenosine 3',5'-bisphosphate => phosphate + AMP  (cytosol)
   Genes: GLYMA.05G132200 or GLYMA.08G086800 or GLYMA.06G229100 or GLYMA.12G157700 or GLYMA.13G247100 or GLYMA.15G068800 or GLYMA.13G185200 or GLYMA.06G249500 or GLYMA.13G244900 or GLYMA.12G148400 or GLYMA.15G066900 or GLYMA.07G191500

531. 2.8.2.26-RXN (2_8_2_26_RXN_c)
   3-phosphoadenylylsulfate + quercetin 3-sulfate => H+ + quercetin-3,3'-bissulfate + adenosine 3',5'-bisphosphate  (cytosol)

532. 2.8.2.28-RXN (2_8_2_28_RXN_c)
   3-phosphoadenylylsulfate + quercetin-3,3'-bissulfate => adenosine 3',5'-bisphosphate + quercetin 3,3',7-trissulfate  (cytosol)

533. RXN-10132 (RXN_10132_c)
   3-phosphoadenylylsulfate + quercetin 3,3',7-trissulfate => H+ + adenosine 3',5'-bisphosphate + quercetin 3, 3', 4', 7-tetrasulfate  (cytosol)

534. 2.8.2.27-RXN (2_8_2_27_RXN_c)
   3-phosphoadenylylsulfate + quercetin 3-sulfate => H+ + adenosine 3',5'-bisphosphate + quercetin-3,4'-bissulfate  (cytosol)

535. RXN-10130 (RXN_10130_c)
   3-phosphoadenylylsulfate + quercetin-3,4'-bissulfate => adenosine 3',5'-bisphosphate + quercetin 3, 4', 7-trisulfate  (cytosol)

536. RXN-10131 (RXN_10131_c)
   3-phosphoadenylylsulfate + quercetin 3, 4', 7-trisulfate => H+ + adenosine 3',5'-bisphosphate + quercetin 3, 3', 4', 7-tetrasulfate  (cytosol)

537. QUERCETIN-3-O-METHYLTRANSFERASE-RXN (QUERCETIN_3_O_METHYLTRANSFERASE_RXN_c)
   S-adenosyl-L-methionine + quercetin => H+ + S-adenosyl-L-homocysteine + 3-O-methylquercetin  (cytosol)

538. RXN-10787 (RXN_10787_c)
   UDP-D-glucose + quercetin => H+ + UDP + quercetin 3'-O-glucoside  (cytosol)
   Genes: GLYMA.16G176000 or GLYMA.09G128400

539. quercetin-4'-O-glucosyltransferase (RXN_10788_c)
   UDP-alpha;-D-glucose + quercetin => H+ + UDP + quercetin 4'-O-glucoside  (cytosol)
   Genes: GLYMA.09G128400 or GLYMA.16G176000

540. flavonol 6-monooxygenase (RXN_13898_c)
   H+ + NADPH + oxygen + quercetin => NADP+ + H2O + quercetagetin  (cytosol)

541. quercetagetin 7-O-glucosyltransferase (RXN_13899_c)
   UDP-alpha;-D-glucose + quercetagetin => H+ + UDP + quercetagetin 7-O-glucoside  (cytosol)

542. quercetagetin 7-glucoside 6-O-methyltransferase (RXN_13901_c)
   S-adenosyl-L-methionine + quercetagetin 7-O-glucoside => H+ + S-adenosyl-L-homocysteine + patulitrin  (cytosol)

543. quercetagetin 6-O-methyltransferase (RXN_13900_c)
   S-adenosyl-L-methionine + quercetagetin => H+ + S-adenosyl-L-homocysteine + patuletin  (cytosol)
   Genes: GLYMA.07G127700

544. patuletin 7-O-glucosyltransferase (RXN_13902_c)
   UDP-alpha;-D-glucose + patuletin => H+ + UDP + patulitrin  (cytosol)

545. patuletin 7-O-methyltransferase (RXN_13903_c)
   S-adenosyl-L-methionine + patuletin => H+ + S-adenosyl-L-homocysteine + eupatolitin  (cytosol)

546. eupatolitin 3-O-glucosyltransferase (RXN_13904_c)
   UDP-alpha;-D-glucose + eupatolitin => UDP + eupatolitin 3-glucoside  (cytosol)

547. eupatolitin 3-O-rhamnosyltransferase (RXN_13905_c)
   UDP-L-rhamnose + eupatolitin => UDP + eupatolin  (cytosol)

548. patuletin 3'-O-methyltransferase (RXN_15534_c)
   S-adenosyl-L-methionine + patuletin => H+ + S-adenosyl-L-homocysteine + quercetagetin 3',6-dimethyl ether  (cytosol)
   Genes: GLYMA.07G127700

549. quercetin 7-O-methyltransferase (RXN_13906_c)
   S-adenosyl-L-methionine + quercetin => S-adenosyl-L-homocysteine + rhamnetin  (cytosol)

550. quercetin 8-hydroxylase (RXN_15522_c)
   H+ + NADPH + oxygen + quercetin => NADP+ + H2O + gossypetin  (cytosol)

551. gossypetin 8-O-methyltransferase (2_1_1_88_RXN_c)
   S-adenosyl-L-methionine + gossypetin => H+ + S-adenosyl-L-homocysteine + 3,3',4',5,7-pentahydroxy-8-methoxyflavone  (cytosol)
   Genes: GLYMA.07G127700

552. gossypetin 8-methyl ester 3'-O-methyltransferase (RXN_15536_c)
   S-adenosyl-L-methionine + 3,3',4',5,7-pentahydroxy-8-methoxyflavone => H+ + S-adenosyl-L-homocysteine + gossypetin 3',8-dimethyl ether  (cytosol)
   Genes: GLYMA.07G127700

553. flavone 3'-O-methyltransferase (RXN_8262_c)
   S-adenosyl-L-methionine + quercetin => H+ + S-adenosyl-L-homocysteine + isorhamnetin  (cytosol)
   Genes: GLYMA.07G127700 or GLYMA.01G004200 or GLYMA.05G223300 or GLYMA.08G030500 or GLYMA.05G223400 or GLYMA.08G030400 or G-11281

554. RXN-10138 (RXN_10138_c)
   3-phosphoadenylylsulfate + isorhamnetin => H+ + adenosine 3',5'-bisphosphate + isorhamnetin 3-sulfate  (cytosol)

555. RXN-10244 (RXN_10244_c)
   3-phosphoadenylylsulfate + isorhamnetin 3-sulfate => H+ + adenosine 3',5'-bisphosphate + isorhamnetin 3, 4'-bisulfate  (cytosol)

556. RXN-8264 (RXN_8264_c)
   UDP-alpha;-D-glucose + quercetin => H+ + UDP + quercetin 7-O-glucoside  (cytosol)
   Genes: GLYMA.12G058300 or GLYMA.19G187400 or GLYMA.18G274400 or GLYMA.11G134300 or GLYMA.01G067100 or GLYMA.03G187300 or GLYMA.06G206700 or GLYMA.09G128400 or GLYMA.03G187100 or GLYMA.02G104600 or GLYMA.16G176000 or GLYMA.03G187200 or GLYMA.19G187700 or GLYMA.10G062600 or GLYMA.19G187000 or GLYMA.03G187400 or GLYMA.19G187500 or GLYMA.19G187100 or GLYMA.10G062300 or GLYMA.14G054400 or GLYMA.03G186900 or GLYMA.17G166500 or GLYMA.03G187000 or GLYMA.10G262700 or GLYMA.01G099400 or GLYMA.14G046500 or GLYMA.16G073900 or GLYMA.03G187600

557. RXN1F-462 (RXN1F_462_c)
   UDP-alpha;-D-glucose + quercetin => H+ + UDP + quercetin-3-glucoside  (cytosol)
   Genes: GLYMA.12G058300 or GLYMA.11G134300 or GLYMA.01G067100 or GLYMA.03G187300 or GLYMA.06G206700 or GLYMA.09G128400 or GLYMA.03G187100 or GLYMA.16G176000 or GLYMA.14G054400 or GLYMA.01G099400 or GLYMA.14G046500 or GLYMA.03G187600

558. RXN-600 (RXN_600_c)
   2 H+ + NADPH + (+)-taxifolin => NADP+ + leucocyanidin  (cytosol)

559. RXN-1484 (RXN_1484_c)
   H+ + NADPH + leucocyanidin => NADP+ + H2O + (+)-catechin  (cytosol)
   Genes: GLYMA.10G204800 or GLYMA.20G185700

560. Leucocyanidin oxygenase (RXN_602_c)
   oxygen + 2-oxoglutarate + leucocyanidin => H+ + CO2 + succinate + 2 H2O + cyanidin  (cytosol)

561. cyanidin 3-O-galactosyltransferase (RXN_13960_c)
   UDP-alpha;-D-galactose + cyanidin => UDP + cyanidin-3-O-beta;-D-galactoside  (cytosol)
   Genes: GLYMA.13G094300 or GLYMA.17G065900

562. cyanidin 3-O-galactoside 2''-O-xylosyltransferase (RXN_13974_c)
   UDP-alpha;-D-xylose + cyanidin-3-O-beta;-D-galactoside => H+ + UDP + cyanidin 3-O-(beta;-D-xylosyl-(1rarr;2)-beta;-D-galactoside)  (cytosol)

563. cyanidin 3-O-glactoside 2"-O-xyloside glucosykltransferase (RXN_15321_c)
   UDP-alpha;-D-glucose + cyanidin 3-O-(beta;-D-xylosyl-(1rarr;2)-beta;-D-galactoside) => H+ + UDP + cyanidin 3-O-(6-O-beta;-D-glucosyl-2-O-beta;-D-xylosyl-beta;-D-galactoside)  (cytosol)

564. cyanidin 3-O-(6-O-glucosyl-2-O-xylosylgalactoside) 6'''-O-4-hydroxycinnamoyltransferase (RXN_13962_c)
   1-O-(4-coumaroyl)-beta;-D-glucose + cyanidin 3-O-(6-O-beta;-D-glucosyl-2-O-beta;-D-xylosyl-beta;-D-galactoside) => H+ + beta;-D-glucose + cyanidin O-O-[6-O-(6-O-4-hydroxycinnamoyl-beta;-D-glucosyl)-2-O-beta;-D-xylosyl-beta;-D-galactoside]  (cytosol)

565. ALDOSE-1-EPIMERASE-RXN (ALDOSE_1_EPIMERASE_RXN_c)
   alpha;-D-glucose <=> beta;-D-glucose  (cytosol)
   Genes: GLYMA.17G098400 or GLYMA.09G176100 or GLYMA.19G020700 or GLYMA.09G239800 or GLYMA.13G064200 or GLYMA.06G191500 or GLYMA.07G102900 or GLYMA.18G257700 or GLYMA.05G028400 or GLYMA.04G172800 or GLYMA.09G174900

566. GLC_tx
   Pumped-PROTON_c <=> H+ + beta;-D-glucose  (cytosol)

567. GLUCISOM_RXN_c
   beta;-D-glucose <=> D-Fructose  (cytosol)

568. Sucrose synthase (SUCROSE_SYNTHASE_RXN_c)
   UDP-D-glucose + D-Fructose <=> H+ + UDP + sucrose  (cytosol)
   Genes: GLYMA.09G073600 or GLYMA.11G212700 or GLYMA.09G167000 or GLYMA.13G114000 or GLYMA.16G217200 or GLYMA.17G045800 or GLYMA.15G182600 or GLYMA.14G209900 or GLYMA.02G240400

569. 2.4.1.82-RXN (2_4_1_82_RXN_c)
   galactinol + sucrose => myo-inositol + raffinose  (cytosol)
   Genes: GLYMA.05G040300 or GLYMA.05G003900 or GLYMA.06G179200 or GLYMA.17G111400 or GLYMA.03G137900 or GLYMA.04G190000 or GLYMA.13G160100 or GLYMA.06G175500 or GLYMA.09G016600 or GLYMA.04G145800 or GLYMA.14G010500 or GLYMA.02G303300 or GLYMA.19G004400

570. 2.4.1.67-RXN (2_4_1_67_RXN_c)
   galactinol + raffinose => myo-inositol + stachyose  (cytosol)
   Genes: GLYMA.19G217700

571. RXN-11501 (RXN_11501_c)
   H2O + stachyose => raffinose + alpha;-D-galactose  (cytosol)
   Genes: GLYMA.14G010500 or GLYMA.02G303300 or GLYMA.19G140700

572. GALACTOKIN-RXN (GALACTOKIN_RXN_c)
   ATP + alpha;-D-galactose => H+ + ADP + alpha;-D-galactose 1-phosphate  (cytosol)
   Genes: GLYMA.07G237700 or GLYMA.08G358800 or GLYMA.17G035800

573. GALACTURIDYLYLTRANS-RXN (GALACTURIDYLYLTRANS_RXN_c)
   UDP-alpha;-D-glucose + alpha;-D-galactose 1-phosphate => UDP-alpha;-D-galactose + alpha;-D-glucose 1-phosphate  (cytosol)

574. 2.4.1.123-RXN (2_4_1_123_RXN_c)
   UDP-alpha;-D-galactose + myo-inositol => H+ + UDP + galactinol  (cytosol)
   Genes: GLYMA.19G227800 or GLYMA.19G219100 or GLYMA.03G222000 or GLYMA.20G094500 or GLYMA.10G145300 or GLYMA.03G229800 or G-9692

575. RXN-8277 (RXN_8277_c)
   galactinol + D-pinitol => myo-inositol + galactopinitol A  (cytosol)

576. RXN-8279 (RXN_8279_c)
   galactinol + galactopinitol A => myo-inositol + ciceritol  (cytosol)

577. MYO-INOSITOL-1-KINASE-RXN (MYO_INOSITOL_1_KINASE_RXN_c)
   myo-inositol + ATP => H+ + ADP + 1D-myo-inositol 3-monophosphate  (cytosol)
   Genes: GLYMA.02G226600 or GLYMA.14G193500

578. Myo-inositol-1(or 4)-monophosphatase (MYO_INOSITOL_1OR_4_MONOPHOSPHATASE_RXN_c)
   H2O + 1D-myo-inositol 3-monophosphate => phosphate + myo-inositol  (cytosol)
   Genes: GLYMA.04G009800 or GLYMA.15G115500 or GLYMA.09G011100 or GLYMA.07G266200 or GLYMA.06G009800 or GLYMA.06G218300

579. myo-inositol dehydrogenase (MYO_INOSITOL_2_DEHYDROGENASE_RXN_c)
   NAD + myo-inositol => H+ + NADH + scyllo-inosose  (cytosol)
   Genes: GLYMA.05G061300 or GLYMA.17G143100

580. RXN-7202 (RXN_7202_c)
   ATP + 1D-myo-inositol 3-monophosphate => H+ + ADP + D-myo-inositol (3,4)-bisphosphate  (cytosol)

581. RXN-7203 (RXN_7203_c)
   ATP + D-myo-inositol (3,4)-bisphosphate => H+ + ADP + D-myo-inositol (3,4,6)-trisphosphate  (cytosol)

582. RXN-7204 (RXN_7204_c)
   ATP + D-myo-inositol (3,4,6)-trisphosphate => H+ + ADP + D-myo-inositol (3,4,5,6)-tetrakisphosphate  (cytosol)
   Genes: GLYMA.04G088000 or GLYMA.20G136300 or GLYMA.18G038800 or GLYMA.06G089800 or GLYMA.11G218500 or GLYMA.10G255000

583. 2.7.1.134-RXN (2_7_1_134_RXN_c)
   ATP + D-myo-inositol (3,4,5,6)-tetrakisphosphate => H+ + ADP + D-myo-inositol 1,3,4,5,6-pentakisphosphate  (cytosol)
   Genes: GLYMA.16G092200 or GLYMA.20G136300 or GLYMA.10G255000 or GLYMA.09G206100 or GLYMA.17G089000 or GLYMA.06G089800 or GLYMA.18G038800 or GLYMA.04G088000 or GLYMA.11G218500

584. RXN-7163 (RXN_7163_c)
   ATP + D-myo-inositol 1,3,4,5,6-pentakisphosphate => H+ + ADP + 1D-myo-inositol 1,2,3,4,5,6-hexakisphosphate  (cytosol)
   Genes: GLYMA.04G030000 or GLYMA.09G206100 or GLYMA.16G092200 or GLYMA.06G030100 or GLYMA.01G016700 or GLYMA.14G072200

585. 2.7.1.152-RXN (2_7_1_152_RXN_c)
   H+ + ATP + 1D-myo-inositol 1,2,3,4,5,6-hexakisphosphate => ADP + 1D-myoinositol 5-diphosphate 1,2,3,4,6-pentakisphosphate  (cytosol)
   Genes: GLYMA.09G241100 or GLYMA.18G255000 or GLYMA.13G065500 or GLYMA.19G019100 or GLYMA.18G134400

586. 2.7.4.24-RXN (2_7_4_24_RXN_c)
   ATP + 1D-myoinositol 5-diphosphate 1,2,3,4,6-pentakisphosphate => ADP + 1D-myo-inositol 1,5-bis(diphosphate) 2,3,4,6-tetrakisphosphate  (cytosol)
   Genes: GLYMA.09G241100 or GLYMA.18G255000 or GLYMA.13G065500 or GLYMA.19G019100 or GLYMA.18G134400

587. RXN-10979 (RXN_10979_c)
   ATP + 1D-myoinositol 5-diphosphate 1,2,3,4,6-pentakisphosphate => ADP + 3,5-bisdiphosphoinositol-1D-myo-inositol 2,3,4,6-tetrakisphosphate  (cytosol)

588. 6-phytase (RXN_10940_c)
   H2O + 1D-myo-inositol 1,2,3,4,5,6-hexakisphosphate => phosphate + D-myo-inositol (1,2,3,4,5)-pentakisphosphate  (cytosol)

589. RXN-7301 (RXN_7301_c)
   H2O + D-myo-inositol (1,2,3,4,5)-pentakisphosphate => phosphate + D-myo-inositol (1,2,3,4) tetrakisphosphate  (cytosol)

590. RXN-7302 (RXN_7302_c)
   H2O + D-myo-inositol (1,2,3,4) tetrakisphosphate => phosphate + D-myo-inositol (1,2,3) trisphosphate  (cytosol)

591. RXN-7250 (RXN_7250_c)
   H2O + D-myo-inositol (1,2,3) trisphosphate => phosphate + D-myo-inositol (1,2) bisphosphate  (cytosol)

592. RXN-7246 (RXN_7246_c)
   H2O + D-myo-inositol (1,2) bisphosphate => phosphate + 1D-myo-inositol 2-monophosphate  (cytosol)

593. RXN-7253 (RXN_7253_c)
   H2O + 1D-myo-inositol 2-monophosphate => phosphate + myo-inositol  (cytosol)

594. RXN-7251 (RXN_7251_c)
   H2O + D-myo-inositol (1,2) bisphosphate => phosphate + 1D-myo-inositol 1-monophosphate  (cytosol)

595. Myo-inositol-1(or 4)-monophosphatase (RXN0_5408_c)
   H2O + 1D-myo-inositol 1-monophosphate => phosphate + myo-inositol  (cytosol)
   Genes: GLYMA.04G009800 or GLYMA.15G115500 or GLYMA.09G011100 or GLYMA.07G266200 or GLYMA.06G009800 or GLYMA.06G218300

596. RXN-7303 (RXN_7303_c)
   H2O + D-myo-inositol (1,2,3,4) tetrakisphosphate => phosphate + D-myo-inositol (2,3,4) trisphosphate  (cytosol)

597. RXN-7304 (RXN_7304_c)
   H2O + D-myo-inositol (2,3,4) trisphosphate => phosphate + D-myo-inositol (2,4) bisphosphate  (cytosol)

598. RXN-7305 (RXN_7305_c)
   H2O + D-myo-inositol (2,4) bisphosphate => phosphate + 1D-myo-inositol 2-monophosphate  (cytosol)

599. RXN-10971 (RXN_10971_c)
   H+ + ATP + 1D-myo-inositol 1,2,3,4,5,6-hexakisphosphate => ADP + 1D-myo-inositol 3-diphosphate 1,2,4,5,6-pentakisphosphate  (cytosol)

600. RXN-10973 (RXN_10973_c)
   ATP + 1D-myo-inositol 3-diphosphate 1,2,4,5,6-pentakisphosphate => ADP + 3,5-bisdiphosphoinositol-1D-myo-inositol 2,3,4,6-tetrakisphosphate  (cytosol)

601. RXN-10972 (RXN_10972_c)
   H+ + ATP + 1D-myo-inositol 1,2,3,4,5,6-hexakisphosphate => ADP + 1D-myo-inositol 1-diphosphate 2,3,4,5,6-pentakisphosphate  (cytosol)
   Genes: GLYMA.09G241100 or GLYMA.18G255000 or GLYMA.13G065500 or GLYMA.19G019100 or GLYMA.18G134400

602. RXN-10974 (RXN_10974_c)
   ATP + 1D-myo-inositol 1-diphosphate 2,3,4,5,6-pentakisphosphate => ADP + 1D-myo-inositol 1,5-bis(diphosphate) 2,3,4,6-tetrakisphosphate  (cytosol)
   Genes: GLYMA.09G241100 or GLYMA.18G255000 or GLYMA.13G065500 or GLYMA.19G019100 or GLYMA.18G134400

603. RXN-7241 (RXN_7241_c)
   H2O + 1D-myo-inositol 1,2,3,4,5,6-hexakisphosphate => phosphate + D-myo-inositol (1,2,3,5,6) pentakisphosphate  (cytosol)
   Genes: GLYMA.11G255700 or GLYMA.18G001300 or GLYMA.08G351000

604. RXN-7242 (RXN_7242_c)
   H2O + D-myo-inositol (1,2,3,5,6) pentakisphosphate => phosphate + D-myo-inositol (1,2,5,6) tetrakisphosphate  (cytosol)

605. RXN-7244 (RXN_7244_c)
   H2O + D-myo-inositol (1,2,5,6) tetrakisphosphate => phosphate + D-myo-inositol (1,2,6) trisphosphate  (cytosol)

606. RXN-7245 (RXN_7245_c)
   H2O + D-myo-inositol (1,2,6) trisphosphate => phosphate + D-myo-inositol (1,2) bisphosphate  (cytosol)

607. RXN-7247 (RXN_7247_c)
   H2O + D-myo-inositol (1,2,3,5,6) pentakisphosphate => phosphate + D-myo-inositol (1,2,3,6) tetrakisphosphate  (cytosol)

608. RXN-7248 (RXN_7248_c)
   H2O + D-myo-inositol (1,2,3,6) tetrakisphosphate => phosphate + D-myo-inositol (1,2,3) trisphosphate  (cytosol)

609. RXN-7249 (RXN_7249_c)
   H2O + D-myo-inositol (1,2,3,6) tetrakisphosphate => phosphate + D-myo-inositol (1,2,6) trisphosphate  (cytosol)

610. RXN0-1001 (RXN0_1001_c)
   H2O + 1D-myo-inositol 1,2,3,4,5,6-hexakisphosphate => phosphate + D-myo-inositol (1,2,4,5,6)-pentakisphosphate  (cytosol)
   Genes: GLYMA.05G080100 or GLYMA.18G024700

611. RXN-7243 (RXN_7243_c)
   H2O + D-myo-inositol (1,2,4,5,6)-pentakisphosphate => phosphate + D-myo-inositol (1,2,5,6) tetrakisphosphate  (cytosol)

612. RXN-8278 (RXN_8278_c)
   galactinol + D-pinitol => myo-inositol + galactopinitol B  (cytosol)

613. RXN-8281 (RXN_8281_c)
   galactinol + D-ononitol => myo-inositol + D-galactosylononitol  (cytosol)
   Genes: GLYMA.19G217700 or GLYMA.19G004400

614. RXN-8282 (RXN_8282_c)
   raffinose + D-galactosylononitol => stachyose + D-ononitol  (cytosol)
   Genes: GLYMA.19G217700

615. RXN-8286 (RXN_8286_c)
   2 stachyose => raffinose + verbascose  (cytosol)
   Genes: GLYMA.09G273400 or GLYMA.16G220400 or GLYMA.18G215700 or GLYMA.03G002000

616. RXN-11502 (RXN_11502_c)
   H2O + raffinose => sucrose + alpha;-D-galactose  (cytosol)
   Genes: GLYMA.03G137900 or GLYMA.04G190000 or GLYMA.06G175500 or GLYMA.09G016600 or GLYMA.04G145800

617. RXN-1461 (RXN_1461_c)
   H2O + sucrose => alpha;-D-glucose + beta;-D-fructofuranose  (cytosol)
   Genes: GLYMA.08G143500 or GLYMA.05G185500 or GLYMA.20G095200 or GLYMA.03G230400 or GLYMA.07G236000 or GLYMA.10G145600 or GLYMA.19G227300 or GLYMA.17G037400 or GLYMA.09G088100 or GLYMA.04G005700

618. RXN-1685 (RXN_1685_c)
   ATP + alpha;-D-glucose => H+ + ADP + alpha;-D-glucose 6-phosphate  (cytosol)

619. GLUCOSE-6-PHOSPHATE-1-EPIMERASE-RXN (GLUCOSE_6_PHOSPHATE_1_EPIMERASE_RXN_c)
   alpha;-D-glucose 6-phosphate <=> beta;-D-glucose 6-phosphate  (cytosol)
   Genes: GLYMA.11G069800 or GLYMA.11G019200 or GLYMA.18G157000 or GLYMA.17G061300 or GLYMA.03G255100 or GLYMA.19G057200 or GLYMA.07G003000 or GLYMA.09G057300 or GLYMA.19G003300 or GLYMA.13G098500 or GLYMA.15G163600 or GLYMA.01G223900 or GLYMA.01G173300 or GLYMA.19G252700 or GLYMA.08G223600

620. GLU6PDEHYDROG-RXN (GLU6PDEHYDROG_RXN_c)
   NADP+ + beta;-D-glucose 6-phosphate => H+ + NADPH + 6-phospho D-glucono-1,5-lactone  (cytosol)
   Genes: GLYMA.16G063200 or GLYMA.08G198300 or GLYMA.18G284600 or GLYMA.19G077300 or GLYMA.07G013800 or GLYMA.02G096800 or GLYMA.19G082300 or GLYMA.19G226700 or GLYMA.08G199000 or GLYMA.03G229400

621. 6PGLUCONOLACT-RXN (6PGLUCONOLACT_RXN_c)
   H2O + 6-phospho D-glucono-1,5-lactone => H+ + D-gluconate 6-phosphate  (cytosol)
   Genes: GLYMA.06G133500 or GLYMA.02G120200 or GLYMA.14G162000 or GLYMA.14G161800 or GLYMA.01G062000 or GLYMA.04G231600

622. phosphogluconate dehydrogenase [NAD(P)+-dependent, decarboxylating] (6PGLUCONDEHYDROG_RXN_c)
   NADP+ + D-gluconate 6-phosphate => NADPH + CO2 + D-ribulose 5-phosphate  (cytosol)

623. DARAB5PISOM-RXN (DARAB5PISOM_RXN_c)
   D-arabinose 5-phosphate <=> D-ribulose 5-phosphate  (cytosol)
   Genes: GLYMA.19G165400

624. DIOHBUTANONEPSYN-RXN (DIOHBUTANONEPSYN_RXN_c)
   D-ribulose 5-phosphate => H+ + Formate + 1-deoxy-L-glycero-tetrulose 4-phosphate  (cytosol)
   Genes: GLYMA.15G055700 or GLYMA.08G177300 or GLYMA.13G332600 or GLYMA.13G042600 or GLYMA.08G132700 or GLYMA.05G175500 or GLYMA.08G070400

625. LUMAZINESYN-RXN (LUMAZINESYN_RXN_c)
   1-deoxy-L-glycero-tetrulose 4-phosphate + 5-amino-6-(D-ribitylamino)uracil => H+ + 2 H2O + phosphate + 6,7-dimethyl-8-(1-D-ribityl)lumazine  (cytosol)
   Genes: GLYMA.08G087500

626. RIBOFLAVIN-SYN-RXN (RIBOFLAVIN_SYN_RXN_c)
   H+ + 2 6,7-dimethyl-8-(1-D-ribityl)lumazine => 5-amino-6-(D-ribitylamino)uracil + riboflavin  (cytosol)
   Genes: GLYMA.12G112900

627. RIBOFLAVINKIN-RXN (RIBOFLAVINKIN_RXN_c)
   ATP + riboflavin => H+ + ADP + FMN  (cytosol)
   Genes: GLYMA.06G174200 or GLYMA.07G190300 or GLYMA.12G210300 or GLYMA.08G058800 or GLYMA.13G291000

628. FADSYN-RXN (FADSYN_RXN_c)
   H+ + ATP + FMN => diphosphate + FAD  (cytosol)
   Genes: GLYMA.10G286400 or GLYMA.20G102800 or GLYMA.19G184800 or GLYMA.03G184200

629. RIB5PISOM-RXN (RIB5PISOM_RXN_c)
   D-ribose 5-phosphate <=> D-ribulose 5-phosphate  (cytosol)
   Genes: GLYMA.09G030500 or GLYMA.15G136200 or GLYMA.19G243000 or GLYMA.20G125200 or GLYMA.08G214700 or GLYMA.10G265400 or GLYMA.03G246300 or GLYMA.19G243800

630. RIBULP3EPIM-RXN (RIBULP3EPIM_RXN_c)
   D-ribulose 5-phosphate <=> D-xylulose 5-phosphate  (cytosol)
   Genes: GLYMA.19G088400 or GLYMA.05G025300 or GLYMA.16G059000 or GLYMA.17G101700

631. RXN-9952 (RXN_9952_c)
   NADP+ + D-gluconate 6-phosphate => NADPH + CO2 + D-ribulose 5-phosphate  (cytosol)
   Genes: GLYMA.19G038400 or GLYMA.08G020500 or GLYMA.18G277300 or GLYMA.05G214000 or GLYMA.08G254500

632. RXN0-5185 (RXN0_5185_c)
   H2O + D-gluconate 6-phosphate => phosphate + D-gluconate  (cytosol)
   Genes: GLYMA.09G229200 or GLYMA.13G161900 or GLYMA.17G109400 or GLYMA.06G028100 or GLYMA.12G007500 or GLYMA.06G028200

633. GLUCONOKIN-RXN (GLUCONOKIN_RXN_c)
   ATP + D-gluconate => H+ + ADP + D-gluconate 6-phosphate  (cytosol)
   Genes: GLYMA.08G289700 or GLYMA.18G134800 or GLYMA.08G289900 or GLYMA.18G134600

634. GLUCOSE-6-PHOSPHATASE-RXN (GLUCOSE_6_PHOSPHATASE_RXN_c)
   H2O + beta;-D-glucose 6-phosphate => phosphate + beta;-D-glucose  (cytosol)
   Genes: GLYMA.17G109400

635. GLUCOKIN-RXN (GLUCOKIN_RXN_c)
   beta;-D-glucose + ATP => H+ + ADP + beta;-D-glucose 6-phosphate  (cytosol)
   Genes: GLYMA.05G110500 or GLYMA.17G156200

636. glucose-6-phosphate isomerase (PGLUCISOM_RXN_c)
   beta;-D-glucose 6-phosphate <=> beta;-D-fructofuranose 6-phosphate  (cytosol)
   Genes: GLYMA.06G093100 or GLYMA.02G212600 or GLYMA.04G092400 or GLYMA.14G180500 or GLYMA.06G094300

637. 2.7.1.90-RXN (2_7_1_90_RXN_c)
   diphosphate + beta;-D-fructofuranose 6-phosphate <=> H+ + phosphate + fructose 1,6-bisphosphate  (cytosol)
   Genes: GLYMA.14G096300 or GLYMA.02G170100 or GLYMA.09G007900 or GLYMA.07G263800 or GLYMA.02G169400 or GLYMA.15G112300 or GLYMA.12G132900 or GLYMA.20G007400 or GLYMA.17G010100 or GLYMA.18G135100 or GLYMA.07G160500 or GLYMA.10G128200

638. F16ALDOLASE-RXN (F16ALDOLASE_RXN_c)
   fructose 1,6-bisphosphate <=> dihydroxyacetone phosphate + D-glyceraldehyde 3-phosphate  (cytosol)
   Genes: GLYMA.04G008300 or GLYMA.03G191500 or GLYMA.13G151800 or GLYMA.10G268500 or GLYMA.14G010900 or GLYMA.11G111100 or GLYMA.02G222400 or GLYMA.10G066700 or GLYMA.12G037400 or GLYMA.14G189400 or GLYMA.07G103000 or GLYMA.11G111400 or GLYMA.20G122500 or GLYMA.12G153000 or GLYMA.02G303000

639. GLYC3PDEHYDROGBIOSYN-RXN (GLYC3PDEHYDROGBIOSYN_RXN_c)
   H+ + NADPH + dihydroxyacetone phosphate => NADP+ + sn-glycerol 3-phosphate  (cytosol)

640. 1.1.1.8-RXN (1_1_1_8_RXN_c)
   NAD + sn-glycerol 3-phosphate => H+ + NADH + dihydroxyacetone phosphate  (cytosol)
   Genes: GLYMA.12G111600 or GLYMA.03G133800 or GLYMA.05G114400 or GLYMA.19G053500 or GLYMA.19G136100 or GLYMA.12G011200 or GLYMA.11G148900 or GLYMA.02G186600 or GLYMA.19G079400 or GLYMA.02G218700 or GLYMA.10G107100

641. TRIOSEPISOMERIZATION-RXN (TRIOSEPISOMERIZATION_RXN_c)
   D-glyceraldehyde 3-phosphate <=> dihydroxyacetone phosphate  (cytosol)
   Genes: GLYMA.03G185800 or GLYMA.13G146200 or GLYMA.15G038100 or GLYMA.10G059500 or GLYMA.13G336200 or GLYMA.19G186000

642. sn-glycerol 3-phosphate:ubiquinone-8 oxidoreductase (GLYC3PDEHYDROG_RXN_c)
   sn-glycerol 3-phosphate + ubiquinone-8 => dihydroxyacetone phosphate + ubiquinol-8  (cytosol)
   Genes: GLYMA.02G165500 or GLYMA.20G183100 or GLYMA.10G207700

643. GLYCEROL-KIN-RXN (GLYCEROL_KIN_RXN_c)
   ATP + Glycerol <=> H+ + sn-glycerol 3-phosphate + ADP  (cytosol)
   Genes: GLYMA.11G112600 or GLYMA.01G066700 or GLYMA.08G214200 or GLYMA.07G028600

644. Glycerol_3P_biomass
   sn-glycerol 3-phosphate + 3 ATP => 3 H+ + phosphate + 3 diphosphate + 3 AMP  (cytosol)

645. RXN-13734 (RXN_13734_c)
   sn-glycerol 3-phosphate + C22:0-DCA-CoA => coenzyme A + 2-C22:0-DCA-LPA  (cytosol)
   Genes: GLYMA.14G067200 or GLYMA.02G249300

646. RXN-13735 (RXN_13735_c)
   sn-glycerol 3-phosphate + hexadecanedioyl-CoA => coenzyme A + sn-2-C16:0-DCA-LPA  (cytosol)
   Genes: GLYMA.14G067200 or GLYMA.02G249300

647. RXN-13736 (RXN_13736_c)
   sn-glycerol 3-phosphate + docosanoyl-CoA => coenzyme A + 2-docosanoyl-glycerol 3-phosphate  (cytosol)
   Genes: GLYMA.14G067200 or GLYMA.02G249300

648. RXN-13803 (RXN_13803_c)
   sn-glycerol 3-phosphate + omega;-hydroxy-C22:0-CoA => coenzyme A + 2-omega;-hydroxy-C22:0-LPA  (cytosol)
   Genes: GLYMA.14G067200 or GLYMA.02G249300

649. RXN-13805 (RXN_13805_c)
   sn-glycerol 3-phosphate + hexadecanedioyl-CoA => coenzyme A + 1-C16:0-alpha;,omega;-dicarboxyl-2-lysophosphatidate  (cytosol)
   Genes: GLYMA.14G067200 or GLYMA.02G249300

650. RXN_6841_c
   H+ + sn-glycerol 3-phosphate + FAD => dihydroxyacetone phosphate + FADH2  (cytosol)
   Genes: GLYMA.02G165500 or GLYMA.20G183100 or GLYMA.10G207700

651. sn-glycerol 3-phosphate:ubiquinone oxidoreductase (RXN0_5258_c)
   sn-glycerol 3-phosphate + an ubiquinone => dihydroxyacetone phosphate + an ubiquinol  (cytosol)
   Genes: GLYMA.02G165500 or GLYMA.20G183100 or GLYMA.10G207700

652. sn-glycerol 3-phosphate:ubiquinone oxidoreductase (RXN0_5260_c)
   sn-glycerol 3-phosphate + an ubiquinone => dihydroxyacetone phosphate + an ubiquinol  (cytosol)
   Genes: GLYMA.20G183100 or GLYMA.10G207700 or GLYMA.02G165500

653. RXNQT-4382 (RXNQT_4382_c)
   sn-glycerol 3-phosphate + palmitoyl-CoA => coenzyme A + 1-palmitoylglycerol 3-phosphate  (cytosol)
   Genes: GLYMA.14G167300 or GLYMA.18G107100 or GLYMA.10G011000 or GLYMA.02G286500 or GLYMA.02G010600 or GLYMA.03G221300 or GLYMA.13G085700 or GLYMA.14G028300 or GLYMA.19G218100 or GLYMA.08G309200 or GLYMA.14G167400 or GLYMA.03G221100

654. ACYLGLYCERONE-PHOSPHATE-REDUCTASE-RXN (ACYLGLYCERONE_PHOSPHATE_REDUCTASE_RXN_c)
   NADP+ + 1-palmitoylglycerol 3-phosphate => H+ + NADPH + 1-palmitoylglycerone 3-phosphate  (cytosol)
   Genes: GLYMA.11G237300 or GLYMA.05G108500

655. RXNQT-4383 (RXNQT_4383_c)
   sn-glycerol 3-phosphate + stearoyl-CoA => coenzyme A + 1-octadecanoyl-sn-glycerol 3-phosphate  (cytosol)
   Genes: GLYMA.14G167300 or GLYMA.18G107100 or GLYMA.10G011000 or GLYMA.02G286500 or GLYMA.02G010600 or GLYMA.03G221300 or GLYMA.13G085700 or GLYMA.14G028300 or GLYMA.19G218100 or GLYMA.08G309200 or GLYMA.14G167400 or GLYMA.03G221100